Transport in an organism or community that the file does not name
Subsystem of E. coli iJR904 (bioasp/meneco-pp), a genome-scale metabolic model of an organism or community that the file does not name. It holds 68 reactions.
The model file names no subsystems; reactions are grouped by the subsystem or pathway that their identifiers have in BiGG, VMH, KEGG or MetaCyc, so a group may be only a fragment of its pathway.

1. N-Acetyl-D-glucosamine transport via PEP:Pyr PTS
   N-Acetyl-D-glucosamine [extraorganism] + Phosphoenolpyruvate [cytosol] -> Pyruvate [cytosol] + N-Acetyl-D-glucosamine 6-phosphate [cytosol]

2. Adenosine transport in via proton symport
   Adenosine [extraorganism] + H+ [extraorganism] -> H+ [cytosol] + Adenosine [cytosol]

3. L-arabinose transport via ABC system, EC 3.6.3.17
   arab-L [extraorganism] + ATP C10H12N5O13P3 [cytosol] + H2O [cytosol] -> ADP C10H12N5O10P2 [cytosol] + H+ [cytosol] + Phosphate [cytosol] + arab-L [cytosol]

4. L-arabinose transport via proton symport
   arab-L [extraorganism] + H+ [extraorganism] <-> H+ [cytosol] + arab-L [cytosol]

5. L asparagine reversible transport via proton symport
   asn-L [extraorganism] + H+ [extraorganism] <-> H+ [cytosol] + asn-L [cytosol]

6. L-aspartate transport via ABC system, EC 3.6.3.21
   asp-L [extraorganism] + ATP C10H12N5O13P3 [cytosol] + H2O [cytosol] -> ADP C10H12N5O10P2 [cytosol] + H+ [cytosol] + asp-L [cytosol] + Phosphate [cytosol]

7. Choline transport via ABC system
   ATP C10H12N5O13P3 [cytosol] + Choline C5H14NO [extraorganism] + H2O [cytosol] -> Choline C5H14NO [cytosol] + ADP C10H12N5O10P2 [cytosol] + H+ [cytosol] + Phosphate [cytosol]

8. L-cysteine transport via ABC system, EC 3.6.3.21
   ATP C10H12N5O13P3 [cytosol] + cys-L [extraorganism] + H2O [cytosol] -> ADP C10H12N5O10P2 [cytosol] + H+ [cytosol] + cys-L [cytosol] + Phosphate [cytosol]

9. D-alanine transport via proton symport
   ala-D [extraorganism] + H+ [extraorganism] <-> H+ [cytosol] + ala-D [cytosol]

10. Dihydroxyacetone transport via facilitated diffusion
   Dihydroxyacetone [extraorganism] <-> Dihydroxyacetone [cytosol]

11. D-fructose transport via PEP:Pyr PTS
   D-Fructose [extraorganism] + Phosphoenolpyruvate [cytosol] -> Pyruvate [cytosol] + D-Fructose 1-phosphate [cytosol]

12. Glucose-6-phosphate transport via phosphate antiport
   D-Glucose 6-phosphate [extraorganism] + 2 Phosphate [cytosol] -> 2 Phosphate [extraorganism] + D-Glucose 6-phosphate [cytosol]

13. D-galactonate transport via proton symport, reversible
   galctn-D [extraorganism] + H+ [extraorganism] <-> galctn-D [cytosol] + H+ [cytosol]

14. Galactitol transport via PEP:Pyr PTS
   Galactitol [extraorganism] + Phosphoenolpyruvate [cytosol] -> Pyruvate [cytosol] + Galactitol 1-phosphate [cytosol]

15. D-galacturonate transport via proton symport, reversible
   D-Galacturonate [extraorganism] + H+ [extraorganism] <-> D-Galacturonate [cytosol] + H+ [cytosol]

16. D galactose transport in via proton symport
   D-Galactose [extraorganism] + H+ [extraorganism] -> H+ [cytosol] + D-Galactose [cytosol]

17. D-glucosamine transport via PEP:Pyr PTS
   D-Glucosamine [extraorganism] + Phosphoenolpyruvate [cytosol] -> Pyruvate [cytosol] + D-Glucosamine 6-phosphate [cytosol]

18. D-gluconate transport via proton symport, reversible
   D-Gluconate [extraorganism] + H+ [extraorganism] <-> H+ [cytosol] + D-Gluconate [cytosol]

19. D-glucuronate transport via proton symport, reversible
   D-Glucuronate [extraorganism] + H+ [extraorganism] <-> H+ [cytosol] + D-Glucuronate [cytosol]

20. D-glucose transport via PEP:Pyr PTS
   glc-D [extraorganism] + Phosphoenolpyruvate [cytosol] -> Pyruvate [cytosol] + D-Glucose 6-phosphate [cytosol]

21. L-glutamine transport via ABC system, EC 3.6.3.21
   ATP C10H12N5O13P3 [cytosol] + gln-L [extraorganism] + H2O [cytosol] -> ADP C10H12N5O10P2 [cytosol] + H+ [cytosol] + Phosphate [cytosol] + gln-L [cytosol]

22. L-glutamate transport via ABC system, EC 3.6.3.21
   ATP C10H12N5O13P3 [cytosol] + glu-L [extraorganism] + H2O [cytosol] -> ADP C10H12N5O10P2 [cytosol] + H+ [cytosol] + glu-L [cytosol] + Phosphate [cytosol]

23. L glutamate transport via proton symport  reversible
   glu-L [extraorganism] + H+ [extraorganism] <-> H+ [cytosol] + glu-L [cytosol]

24. Glycine betaine transport via ABC system
   ATP C10H12N5O13P3 [cytosol] + Glycine betaine [extraorganism] + H2O [cytosol] -> ADP C10H12N5O10P2 [cytosol] + H+ [cytosol] + Glycine betaine [cytosol] + Phosphate [cytosol]

25. Glycine betaine transport via proton symport, reversible
   Glycine betaine [extraorganism] + H+ [extraorganism] <-> H+ [cytosol] + Glycine betaine [cytosol]

26. Glycerol-3-phosphate : phosphate antiporter
   Glycerol 3-phosphate [extraorganism] + Phosphate [cytosol] -> Phosphate [extraorganism] + Glycerol 3-phosphate [cytosol]

27. Hexadecanoate transport via proton symport
   H+ [extraorganism] + Hexadecanoate (n-C16:0) [extraorganism] -> H+ [cytosol] + Hexadecanoate (n-C16:0) [cytosol]

28. L-histidine transport via ABC system, EC 3.6.3.21
   ATP C10H12N5O13P3 [cytosol] + H2O [cytosol] + his-L [extraorganism] -> ADP C10H12N5O10P2 [cytosol] + H+ [cytosol] + his-L [cytosol] + Phosphate [cytosol]

29. L histidine reversible transport via proton symport
   H+ [extraorganism] + his-L [extraorganism] <-> H+ [cytosol] + his-L [cytosol]

30. L isoleucine reversible transport via proton symport
   H+ [extraorganism] + ile-L [extraorganism] <-> H+ [cytosol] + ile-L [cytosol]

31. Inosine transport in via proton symport
   H+ [extraorganism] + Inosine [extraorganism] -> H+ [cytosol] + Inosine [cytosol]

32. Potassium ABC transporter, EC 3.6.3.10, 3.6.3.12
   ATP C10H12N5O13P3 [cytosol] + H2O [cytosol] + Potassium [extraorganism] -> ADP C10H12N5O10P2 [cytosol] + H+ [cytosol] + Phosphate [cytosol] + Potassium [cytosol]

33. L-leucine transport via ABC system
   ATP C10H12N5O13P3 [cytosol] + H2O [cytosol] + leu-L [extraorganism] -> leu-L [cytosol] + ADP C10H12N5O10P2 [cytosol] + H+ [cytosol] + Phosphate [cytosol]

34. L leucine reversible transport via proton symport
   H+ [extraorganism] + leu-L [extraorganism] <-> leu-L [cytosol] + H+ [cytosol]

35. Maltohexaose transport via ABC system
   ATP C10H12N5O13P3 [cytosol] + H2O [cytosol] + Maltohexaose [extraorganism] -> Maltohexaose [cytosol] + ADP C10H12N5O10P2 [cytosol] + H+ [cytosol] + Phosphate [cytosol]

36. Maltotriose transport via ABC system, EC 3.6.3
   ATP C10H12N5O13P3 [cytosol] + H2O [cytosol] + Maltotriose C18H32O16 [extraorganism] -> ADP C10H12N5O10P2 [cytosol] + Maltotriose C18H32O16 [cytosol] + H+ [cytosol] + Phosphate [cytosol]

37. Maltose transport via ABC system, EC 3.6.3.19
   ATP C10H12N5O13P3 [cytosol] + H2O [cytosol] + Maltose C12H22O11 [extraorganism] -> ADP C10H12N5O10P2 [cytosol] + H+ [cytosol] + Phosphate [cytosol] + Maltose C12H22O11 [cytosol]

38. Maltose transport via PEP:Pyr PTS
   Maltose C12H22O11 [extraorganism] + Phosphoenolpyruvate [cytosol] -> Pyruvate [cytosol] + Maltose 6'-phosphate [cytosol]

39. D-methionine transport via ABC system
   ATP C10H12N5O13P3 [cytosol] + H2O [cytosol] + met-D [extraorganism] -> ADP C10H12N5O10P2 [cytosol] + H+ [cytosol] + Phosphate [cytosol] + met-D [cytosol]

40. Mannitol transport via PEP:Pyr PTS
   D-Mannitol [extraorganism] + Phosphoenolpyruvate [cytosol] -> Pyruvate [cytosol] + D-Mannitol 1-phosphate [cytosol]

41. Sodium proton antiporter (H:NA is 2)
   2 H+ [extraorganism] + Sodium [cytosol] -> 2 H+ [cytosol] + Sodium [extraorganism]

42. Octadecanoate transport via proton symport
   H+ [extraorganism] + Octadecanoate (n-C18:0) [extraorganism] -> H+ [cytosol] + Octadecanoate (n-C18:0) [cytosol]

43. L phenylalanine reversible transport via proton symport
   H+ [extraorganism] + phe-L [extraorganism] <-> H+ [cytosol] + phe-L [cytosol]

44. Phosphate transport via ABC system, EC 3.6.3.27
   ATP C10H12N5O13P3 [cytosol] + H2O [cytosol] + Phosphate [extraorganism] -> ADP C10H12N5O10P2 [cytosol] + H+ [cytosol] + 2 Phosphate [cytosol]

45. L-proline transport via ABC system
   ATP C10H12N5O13P3 [cytosol] + H2O [cytosol] + pro-L [extraorganism] -> ADP C10H12N5O10P2 [cytosol] + pro-L [cytosol] + H+ [cytosol] + Phosphate [cytosol]

46. Putrescine transport via ABC system, EC 3.6.3.31
   ATP C10H12N5O13P3 [cytosol] + H2O [cytosol] + Putrescine [extraorganism] -> Putrescine [cytosol] + ADP C10H12N5O10P2 [cytosol] + H+ [cytosol] + Phosphate [cytosol]

47. L serine reversible transport via proton symport
   H+ [extraorganism] + ser-L [extraorganism] <-> H+ [cytosol] + ser-L [cytosol]

48. Spermidine transport via ABC system, EC 3.6.3.31
   ATP C10H12N5O13P3 [cytosol] + H2O [cytosol] + Spermidine [extraorganism] -> ADP C10H12N5O10P2 [cytosol] + H+ [cytosol] + Spermidine [cytosol] + Phosphate [cytosol]

49. SUCCt2b
   H+ [cytosol] + Succinate [cytosol] -> H+ [extraorganism] + Succinate [extraorganism]

50. Tartrate/succinate antiporter
   Succinate [cytosol] + tartr-L [extraorganism] <-> tartr-L [cytosol] + Succinate [extraorganism]

51. Sucrose transport via PEP:Pyr PTS
   Phosphoenolpyruvate [cytosol] + Sucrose C12H22O11 [extraorganism] -> Pyruvate [cytosol] + Sucrose 6-phosphate [cytosol]

52. Sulfate transport via ABC system, EC 3.6.3.25
   ATP C10H12N5O13P3 [cytosol] + H2O [cytosol] + Sulfate [extraorganism] -> ADP C10H12N5O10P2 [cytosol] + H+ [cytosol] + Sulfate [cytosol] + Phosphate [cytosol]

53. Taurine transport via ABC system, EC 3.6.3.36
   ATP C10H12N5O13P3 [cytosol] + H2O [cytosol] + Taurine C2H7NO3S [extraorganism] -> ADP C10H12N5O10P2 [cytosol] + H+ [cytosol] + Taurine C2H7NO3S [cytosol] + Phosphate [cytosol]

54. Thymidine transport in via proton symport
   H+ [extraorganism] + Thymidine C10H14N2O5 [extraorganism] -> Thymidine C10H14N2O5 [cytosol] + H+ [cytosol]

55. Thiamine transport via ABC system
   ATP C10H12N5O13P3 [cytosol] + H2O [cytosol] + Thiamin [extraorganism] -> ADP C10H12N5O10P2 [cytosol] + H+ [cytosol] + Thiamin [cytosol] + Phosphate [cytosol]

56. L threonine reversible transport via proton symport
   H+ [extraorganism] + thr-L [extraorganism] <-> thr-L [cytosol] + H+ [cytosol]

57. Trehalose transport via PEP:Pyr PTS, EC 2.7.1.69
   Phosphoenolpyruvate [cytosol] + Trehalose [extraorganism] -> Alpha,alpha'-Trehalose 6-phosphate [cytosol] + Pyruvate [cytosol]

58. L tryptophan reversible transport via proton symport
   H+ [extraorganism] + trp-L [extraorganism] <-> trp-L [cytosol] + H+ [cytosol]

59. Thiosulfate transport via ABC system, EC 3.6.3.25
   ATP C10H12N5O13P3 [cytosol] + H2O [cytosol] + Thiosulfate [extraorganism] -> ADP C10H12N5O10P2 [cytosol] + H+ [cytosol] + Phosphate [cytosol] + Thiosulfate [cytosol]

60. Tetradecanoate transport via proton symport
   H+ [extraorganism] + Tetradecanoate (n-C14:0) [extraorganism] -> H+ [cytosol] + Tetradecanoate (n-C14:0) [cytosol]

61. L tyrosine reversible transport via proton symport
   H+ [extraorganism] + tyr-L [extraorganism] <-> tyr-L [cytosol] + H+ [cytosol]

62. Uracil transport in via proton symport
   H+ [extraorganism] + Uracil [extraorganism] -> H+ [cytosol] + Uracil [cytosol]

63. L valine reversible transport via proton symport
   H+ [extraorganism] + val-L [extraorganism] <-> H+ [cytosol] + val-L [cytosol]

64. Xanthine transport in via proton symport
   H+ [extraorganism] + Xanthine [extraorganism] -> H+ [cytosol] + Xanthine [cytosol]

65. D-xylose transport via ABC system
   ATP C10H12N5O13P3 [cytosol] + H2O [cytosol] + xyl-D [extraorganism] -> ADP C10H12N5O10P2 [cytosol] + H+ [cytosol] + xyl-D [cytosol] + Phosphate [cytosol]

66. D-xylose transport in via proton symport
   H+ [extraorganism] + xyl-D [extraorganism] -> H+ [cytosol] + xyl-D [cytosol]

67. Nitrite transport in via proton symport, reversible
   H+ [extraorganism] + Nitrite [extraorganism] <-> Nitrite [cytosol] + H+ [cytosol]

68. Nitrate transport in via nitrite antiport
   Nitrite [cytosol] + Nitrate [extraorganism] -> Nitrate [cytosol] + Nitrite [extraorganism]